Lactobacillus plantarum strain P26 (Tjmoutinho/Lactobacillus): Vitamin B6 metabolism
Organism: Lactiplantibacillus plantarum
7 reactions and 4 genes.
The model file names no subsystems; reactions are grouped by the subsystem or pathway that their identifiers have in BiGG, VMH, KEGG or MetaCyc, so a group may be only a fragment of its pathway.

1. D-erythrose 4-phosphate:NAD+ oxidoreductase (rxn01331_c), EC 1.2.1.72
   H2O + NAD + D-Erythrose4-phosphate -> NADH + 2 H+ + 4-Phosphoerythronate  (cytosol)
   Genes: 1590_._330_._peg_._1238

2. ATP:pyridoxal 5'-phosphotransferase (rxn00124_c), EC 2.7.1.35
   ATP + Pyridoxal <-> ADP + Pyridoxal phosphate + H+  (cytosol)
   Genes: 1590_._330_._peg_._1379

3. O-Phospho-4-hydroxy-L-threonine phospho-lyase (adding water) (rxn03446_c), EC 4.2.3.1
   H2O + 4-(Phosphonooxy)-threonine -> Phosphate + 4-Hydroxy-L-threonine  (cytosol)
   Genes: 1590_._330_._peg_._2080

4. ATP:pyridoxine 5'-phosphotransferase (rxn01396_c), EC 2.7.1.-, 2.7.1.35
   ATP + Pyridoxol <-> ADP + H+ + Pyridoxine phosphate  (cytosol)
   Genes: 1590_._330_._peg_._1379

5. ATP:pyridoxal 5'-phosphotransferase (rxn01807_c), EC 2.7.1.35
   ATP + PM <-> ADP + H+ + Pyridoxamine phosphate  (cytosol)
   Genes: 1590_._330_._peg_._1379

6. O-Phospho-4-hydroxy-L-threonine:2-oxoglutarate aminotransferase (rxn03445_c), EC 2.6.1.52
   2-Oxoglutarate + 4-(Phosphonooxy)-threonine <-> L-Glutamate + 2-Oxo-3-hydroxy-4-phosphobutanoate  (cytosol)
   Genes: 1590_._330_._peg_._656

7. Pyridoxal 5-phosphate synthase (rxn05144_c)
   L-Glutamine + Glyceraldehyde3-phosphate + D-Ribulose5-phosphate -> 3 H2O + Phosphate + Pyridoxal phosphate + L-Glutamate + H+  (cytosol)